Lactobacillus_kullabergensis_Biut2GF (mSoraya/microbial_interactions): genome-scale metabolic model of Lactobacillus kullabergensis
File Lactobacillus_kullabergensis_Biut2GF.xml in the GitHub repository mSoraya/microbial_interactions.

The model has 996 reactions, 789 metabolites and 366 genes. Metabolites by compartment: cytosol 561, extracellular space 145, periplasm 83.
The model file names no subsystems; reactions are grouped by the subsystem or pathway that their identifiers have in BiGG, VMH, KEGG or MetaCyc, so a group may be only a fragment of its pathway.

Subsystems (reactions, genes):
- Exchange and demand reactions: 144, 0
- Cell Envelope Biosynthesis: 94, 26
- Transport: 86, 67
- Cofactor and Prosthetic Group Biosynthesis: 68, 35
- Alternate Carbon Metabolism: 63, 47
- Nucleotide Salvage Pathway: 61, 29
- Glycerophospholipid metabolism: 48, 7
- Membrane Lipid Metabolism: 40, 10
- Transport, Inner Membrane: 37, 20
- Transport, Outer Membrane Porin: 34, 1
- Transport, extracellular: 34, 11
- Inorganic Ion Transport and Metabolism: 27, 10
- Purine and Pyrimidine Biosynthesis: 18, 12
- Glycolysis / Gluconeogenesis: 16, 22
- Oxidative Phosphorylation: 12, 5
- Methionine Metabolism: 10, 4
- Carbohydrates and related molecules: 9, 7
- Threonine and Lysine Metabolism: 9, 8
- Arginine and proline metabolism: 9, 6
- Amino acids and related molecules: 8, 5
- Alanine and Aspartate Metabolism: 8, 8
- Reactions with no subsystem: 8, 5
- Folate Metabolism: 7, 3
- Tyrosine, Tryptophan, and Phenylalanine Metabolism: 7, 3
- Transport, Outer Membrane: 6, 1
- Tyrosine metabolism: 6, 0
- Sterol Biosynthesis: 6, 3
- Pentose phosphate pathway: 6, 9
- Nucleotides and nucleic acids: 6, 1
- 4 hydroxyphenylacetate catabolism: 5, 1
- Pyruvate metabolism: 5, 5
- Citric Acid Cycle: 5, 5
- Nucleotide Metabolism: 4, 4
- Cysteine Metabolism: 4, 4
- Fatty Acid Metabolism: 4, 0
- Valine, leucine, and isoleucine metabolism: 4, 1
- Galactose metabolism: 3, 4
- Starch and sucrose metabolism: 3, 4
- Butanoate metabolism: 3, 1
- Pyrimidine metabolism: 3, 2
- Valine, leucine and isoleucine degradation: 3, 1
- Central Metabolism: 3, 2
- NAD Metabolism: 3, 1
- Glycerolipid metabolism: 2, 4
- Histidine metabolism: 2, 2
- Nitrogen metabolism: 2, 1
- Methylglyoxal Metabolism: 2, 3
- Aromatic Compound degradation: 2, 0
- Secondary transporters: 2, 0
- Membrane bioenergetics: 2, 1
- Riboflavin metabolism: 2, 2
- Glycine and Serine Metabolism: 2, 0
- Anaplerotic Reactions: 2, 2
- Biomass and maintenance functions: 2, 3
- Benzoate degradation: 1, 1
- Lipids: 1, 0
- Pyruvate Met: 1, 1
- Nucleotides: 1, 1
- IMP Biosynthesis: 1, 0
- Stickland Reaction: 1, 0
- Sulfur metabolism: 1, 0
- ARG transport: 1, 1
- Cellulose Metabolism: 1, 0
- Alternate Carbon and Nitrogen source, Amines and Polyamines Metabolism: 1, 1
- Purine metabolism: 1, 1
- Phenylacetyl-CoA pathway: 1, 0
- Fatty acid activation: 1, 0
- Fructose and mannose metabolism: 1, 2
- Phosphate and sulfur: 1, 0
- Glutamate metabolism: 1, 1
- Glyoxylate Metabolism: 1, 0
- Glyoxylate and dicarboxylate metabolism: 1, 1
- Wood Ljungadhl Pathway: 1, 0
- Energy Metabolism: 1, 0
- Nicotinate and nicotinamide metabolism: 1, 1
- Phenylalanine metabolism: 1, 0
- Respiration: 1, 0
- Vitamins and Cofactor Biosynthesis: 1, 0
- Vitamin B6 metabolism: 1, 0
- Raffinose Metabolism: 1, 2
- Alternate Carbon source: 1, 1
- Pentose and glucuronate interconversions: 1, 0
- Glycogen and sucrose metabolism: 1, 0
- Alanine, aspartate and glutamate metabolism: 1, 0
- Oxidoreduction of electron transfer metabolites: 1, 0
- ATP-driven transport: 1, 5
- Thiamine metabolism: 1, 1
- Tryptophan metabolism: 1, 2
- Aminosugar metabolism: 1, 1

Biomass reaction Biomass reaction: 0.000215957 10-Formyltetrahydrofolate + 0.497466 L-Alanine + 0.000215957 S-Adenosyl-L-methionine + 0.286451 L-Arginine + 0.233442 L-Asparagine + 0.233442 L-Aspartate + 52.4155 ATP + 0.00504062 Calcium + 0.00504062 Chloride + 0.000557809 Coenzyme A + 9.68419e-05 Co2+ + 0.129292 CTP + 0.000686609 Cu2+ + 0.0886878 L-Cysteine + 0.0253397 DATP + 0.0261638 DCTP + 0.0261638 DGTP + 0.0253397 DTTP + 0.000215957 Flavin adenine dinucleotide oxidized + 0.00650293 Fe2+ + 0.00756142 Fe3+ + 0.254849 L-Glutamine + 0.254849 L-Glutamate + 0.59329 Glycine + 0.208303 GTP + 47.0666 H2O + 0.0917461 L-Histidine + 0.281354 L-Isoleucine + 0.189029 Potassium + 0.436303 L-Leucine + 0.332324 L-Lysine + 0.148832 L-Methionine + 0.00840103 Magnesium + 0.000215957 5,10-Methylenetetrahydrofolate + 0.000669178 Mn2+ + 9.68419e-05 Menaquinol 8 + 0.00177318 Nicotinamide adenine dinucleotide + 0.000432883 Nicotinamide adenine dinucleotide phosphate + 0.179414 L-Phenylalanine + 0.214074 L-Proline + 0.000215957 Pyridoxal 5'-phosphate + 0.000215957 Riboflavin + 0.208977 L-Serine + 0.004201 Sulfate + 0.000215957 5,6,7,8-Tetrahydrofolate + 0.000215957 Thiamine diphosphate + 0.245675 L-Threonine + 0.0550478 L-Tryptophan + 0.133541 L-Tyrosine + 0.0968419 Undecaprenyl-diphospho-N-acetylmuramoyl-(N-acetylglucosamine)-L-ala-D-glu-meso-2,6-diaminopimeloyl-D-ala-D-ala + 0.139553 UTP + 0.409798 L-Valine + 0.000330231 Zinc => 52.2462 ADP + 52.2462 H+ + 52.242 Phosphate + 0.749462 Diphosphate